357244.4 (emmamglass/PATHGENN): Vitamin B6 metabolism
Organism: Orientia tsutsugamushi str. Boryong
3 reactions and 2 genes.
The model file names no subsystems; reactions are grouped by the subsystem or pathway that their identifiers have in BiGG, VMH, KEGG or MetaCyc, so a group may be only a fragment of its pathway.
The model names genes by KEGG entries, such as rhj:HZY79_12550. These are probably homologs, not this organism's own genes.

- 4-(Phosphonooxy)-threonine + NAD ⇌ 2-Amino-3-oxo-4-phosphonooxybutyrate + NADH + H+ in the cytosol. NAD-dependent threonine 4-phosphate dehydrogenase (EC 1.1.1.262), encoded by rhj:HZY79_12550.
- H+ + 2-Amino-3-oxo-4-phosphonooxybutyrate → 3-Amino-2-oxopropyl phosphate + CO2 in the cytosol. rxn05116, encoded by rhj:HZY79_12550.
- 1-deoxy-D-xylulose5-phosphate + 3-Amino-2-oxopropyl phosphate → Pyridoxine phosphate + 2 H2O + Phosphate + H+ in the cytosol. pyridoxine 5'-phosphate synthase (EC 2.6.99.2), encoded by dps:DP1605.

Genes: rhj:HZY79_12550, dps:DP1605